Lachnobacterium_bovis_C6A12_[LacbovC6A12_FD]-draft (thh32/MiMiC2): peptidoglycan maturation (meso-diaminopimelate containing)
Organism: Lachnobacterium bovis C6A12
5 reactions and 2 genes.

- H2O + two linked disacharide pentapeptide murein units (uncrosslinked, middle of chain) <=> D-Alanine + two linked disacharide pentapeptide and tetrapeptide murein units (uncrosslinked, middle of chain) in the cytosol. murein D,D-carboxypeptidase (murein5p5p) (periplasm) (EC 3.4.16.4), encoded by scaffold00003_135256_133307 or scaffold00008_123054_121255.
- D-Alanine + two disacharide linked murein units, tetrapeptide corsslinked tetrapeptide (A2pm->D-ala) (middle of chain) => H2O + two disacharide linked murein units, pentapeptide crosslinked tetrapeptide (A2pm->D-ala) (middle of chain) in the cytosol. murein D,D-carboxypeptidase (murein5px4p) (periplasm) (EC 3.4.16.4), encoded by scaffold00003_135256_133307 or scaffold00008_123054_121255.
- D-Alanine + three disacharide linked murein units (tetrapeptide crosslinked tetrapeptide (A2pm->D-ala) & tetrapeptide corsslinked tetrapeptide (A2pm->D-ala)) (middle of chain) => H2O + three disacharide linked murein units (pentapeptide crosslinked tetrapeptide (A2pm->D-ala) tetrapeptide corsslinked tetrapeptide (A2pm->D-ala)) (middle of chain) in the cytosol. murein D,D-carboxypeptidase (murein5px4px4p) (periplasm) (EC 3.4.16.4), encoded by scaffold00003_135256_133307 or scaffold00008_123054_121255.
- H2O + two linked disacharide pentapeptide and tetrapeptide murein units (uncrosslinked, middle of chain) <=> D-Alanine + two linked disacharide tetrapeptide murein units (uncrosslinked, middle of chain) in the cytosol. murein D,D-carboxypeptidase (murein5p4p) (periplasm) (EC 3.4.16.4), encoded by scaffold00003_135256_133307 or scaffold00008_123054_121255.
- H2O + two linked disacharide pentapeptide and tripeptide murein units (uncrosslinked, middle of chain) <=> D-Alanine + two linked disacharide tetrapeptide and tripeptide murein units (uncrosslinked, middle of chain) in the cytosol. murein D,D-carboxypeptidase (murein5p3p) (periplasm) (EC 3.4.16.4), encoded by scaffold00003_135256_133307 or scaffold00008_123054_121255.